One subsystem of M2_S150.asm1 (Gibbons-Lab/2023_cdiff_venturelli), a genome-scale metabolic model of an organism or community that the file does not name: 71 reactions and 60 genes.
The model file names no subsystems; reactions are grouped by the subsystem or pathway that their identifiers have in BiGG, VMH, KEGG or MetaCyc, so a group may be only a fragment of its pathway.

1. Adenylate kinase, EC 2.7.4.3
   AMP + ATP <=> 2 ADP  (cytosol)
   Genes: M2_S150_k141_132_17

2. Adenylate cyclase, EC 4.6.1.1
   ATP => CAMP + Diphosphate  (cytosol)

3. 3',5'-cyclic-nucleotide phosphodiesterase, EC 3.1.4.17, 3.1.4.53
   CAMP + H2O => AMP + H+  (cytosol)
   Genes: M2_S150_k141_114_57

4. ADPribose diphosphatase, EC 3.6.1.13
   ADPribose + H2O => AMP + 2 H+ + Alpha-D-Ribose 5-phosphate  (cytosol)
   Genes: M2_S150_k141_71_163

5. Cytosine deaminase, EC 3.5.4.1
   Cytosine + H2O + H+ => Ammonium + Uracil  (cytosol)
   Genes: M2_S150_k141_21_4

6. Deoxyuridine phosphorylase, EC 2.4.2.1, 2.4.2.2, 2.4.2.3, 2.4.2.4
   Deoxyuridine + Phosphate <=> 2-Deoxy-D-ribose 1-phosphate + Uracil  (cytosol)
   Genes: M2_S150_k141_71_168

7. Purine-nucleoside phosphorylase (Deoxyadenosine), EC 2.4.2.1
   Deoxyadenosine + Phosphate <=> 2-Deoxy-D-ribose 1-phosphate + Adenine  (cytosol)
   Genes: M2_S150_k141_71_167

8. Purine-nucleoside phosphorylase (Deoxyguanosine), EC 2.4.2.1, 2.4.2.4
   Deoxyguanosine + Phosphate <=> 2-Deoxy-D-ribose 1-phosphate + Guanine  (cytosol)
   Genes: M2_S150_k141_71_167

9. Purine-nucleoside phosphorylase (Deoxyinosine), EC 2.4.2.1, 2.4.2.4
   Deoxyinosine + Phosphate <=> 2-Deoxy-D-ribose 1-phosphate + Hypoxanthine  (cytosol)
   Genes: M2_S150_k141_71_167

10. Thymidine phosphorylase, EC 2.4.2.2, 2.4.2.4
   Phosphate + Thymidine <=> 2-Deoxy-D-ribose 1-phosphate + Thymine  (cytosol)
   Genes: M2_S150_k141_71_168

11. Hypoxanthine dehydrogenase, EC 1.17.1.4
   H2O + Hypoxanthine + NAD+ => H+ + NADH + Xanthine  (cytosol)
   Genes: M2_S150_k141_114_647 or M2_S150_k141_114_648 or M2_S150_k141_34_7 or M2_S150_k141_92_323 or M2_S150_k141_92_324 or (M2_S150_k141_114_634 and M2_S150_k141_114_635 and M2_S150_k141_114_636) or (M2_S150_k141_92_329 and M2_S150_k141_92_330 and M2_S150_k141_92_331)

12. Purine-nucleoside phosphorylase (Xanthosine), EC 2.4.2.-, 2.4.2.1
   Phosphate + Xanthosine <=> Alpha-D-Ribose 1-phosphate + Xanthine  (cytosol)
   Genes: M2_S150_k141_71_167

13. Purine-nucleoside phosphorylase (Adenosine), EC 2.4.2.1
   Adenosine + Phosphate <=> Adenine + Alpha-D-Ribose 1-phosphate  (cytosol)
   Genes: M2_S150_k141_100_102 or M2_S150_k141_71_167

14. Adenine deaminase, EC 3.5.4.2
   Adenine + H2O + H+ => Hypoxanthine + Ammonium  (cytosol)
   Genes: M2_S150_k141_92_109

15. Hypoxanthine phosphoribosyltransferase (Hypoxanthine), EC 2.4.2.8
   Hypoxanthine + 5-Phospho-alpha-D-ribose 1-diphosphate => IMP + Diphosphate  (cytosol)
   Genes: M2_S150_k141_114_29 or M2_S150_k141_29_52

16. Purine-nucleoside phosphorylase (Inosine), EC 2.4.2.1, 2.4.2.15
   Inosine + Phosphate <=> Hypoxanthine + Alpha-D-Ribose 1-phosphate  (cytosol)
   Genes: M2_S150_k141_71_167

17. Purine-nucleoside phosphorylase (Guanosine), EC 2.4.2.1, 2.4.2.15
   Guanosine + Phosphate <=> Guanine + Alpha-D-Ribose 1-phosphate  (cytosol)
   Genes: M2_S150_k141_71_167

18. Guanine deaminase, EC 3.5.4.3
   Guanine + H2O + H+ => Ammonium + Xanthine  (cytosol)
   Genes: M2_S150_k141_121_67

19. Xanthine phosphoribosyltransferase, EC 2.4.2.22, 2.4.2.8
   5-Phospho-alpha-D-ribose 1-diphosphate + Xanthine => Diphosphate + Xanthosine 5'-phosphate  (cytosol)
   Genes: M2_S150_k141_114_394

20. 5'-nucleotidase (XMP), EC 3.1.3.5
   H2O + Xanthosine 5'-phosphate => Phosphate + Xanthosine  (cytosol)
   Genes: M2_S150_k141_114_182

21. Xanthosine hydrolase, EC 3.2.2.1
   H2O + Xanthosine => D-Ribose + Xanthine  (cytosol)
   Genes: M2_S150_k141_121_45

22. Guanine phosphoribosyltransferase, EC 2.4.2.22, 2.4.2.7, 2.4.2.8
   Guanine + 5-Phospho-alpha-D-ribose 1-diphosphate => GMP + Diphosphate  (cytosol)
   Genes: M2_S150_k141_114_29 or M2_S150_k141_29_52

23. Guanylate kinase (GMP:ATP), EC 2.7.4.8
   ATP + GMP <=> ADP + GDP  (cytosol)
   Genes: M2_S150_k141_114_130

24. 5'-nucleotidase (GMP), EC 3.1.3.5
   GMP + H2O => Guanosine + Phosphate  (cytosol)
   Genes: M2_S150_k141_114_182 or M2_S150_k141_75_122

25. Pyrimidine-nucleoside phosphorylase (uracil), EC 2.4.2.2, 2.4.2.3
   Phosphate + Uridine <=> Alpha-D-Ribose 1-phosphate + Uracil  (cytosol)
   Genes: M2_S150_k141_71_168

26. Uracil phosphoribosyltransferase, EC 2.4.2.9
   5-Phospho-alpha-D-ribose 1-diphosphate + Uracil => Diphosphate + UMP  (cytosol)
   Genes: M2_S150_k141_114_123 or M2_S150_k141_129_64

27. 5'-nucleotidase (UMP), EC 3.1.3.5
   H2O + UMP => Phosphate + Uridine  (cytosol)
   Genes: M2_S150_k141_92_19

28. Uridine kinase  ATPUridine, EC 2.7.1.213, 2.7.1.48
   ATP + Uridine => ADP + H+ + UMP  (cytosol)
   Genes: M2_S150_k141_109_1

29. UMP kinase, EC 2.7.4.14, 2.7.4.22, 2.7.4.4
   ATP + UMP <=> ADP + UDP  (cytosol)
   Genes: M2_S150_k141_114_590

30. Uridine kinase (GTP:Uridine), EC 2.7.1.48
   GTP + Uridine => GDP + H+ + UMP  (cytosol)
   Genes: M2_S150_k141_109_1

31. Adenine phosphoribosyltransferase, EC 2.4.2.7, 2.4.2.8
   Adenine + 5-Phospho-alpha-D-ribose 1-diphosphate => AMP + Diphosphate  (cytosol)
   Genes: M2_S150_k141_129_105 or M2_S150_k141_83_42

32. Cytidine deaminase, EC 3.5.4.5
   Cytidine + H2O + H+ => Ammonium + Uridine  (cytosol)
   Genes: M2_S150_k141_114_283

33. ATP:cytidine 5'-phosphotransferase, EC 2.7.1.213, 2.7.1.48
   ATP + Cytidine => ADP + CMP + H+  (cytosol)
   Genes: M2_S150_k141_109_1

34. Cytidine kinase (GTP), EC 2.7.1.213, 2.7.1.48
   Cytidine + GTP => CMP + GDP + H+  (cytosol)
   Genes: M2_S150_k141_109_1

35. Cytidylate kinase (CMP), EC 2.7.4.14, 2.7.4.25
   ATP + CMP <=> ADP + CDP  (cytosol)
   Genes: M2_S150_k141_92_105

36. Pyruvate kinase(4), EC 2.7.1.40
   CDP + H+ + Phosphoenolpyruvate => CTP + Pyruvate  (cytosol)
   Genes: M2_S150_k141_29_183

37. Nucleoside-triphosphatase (CTP), EC 3.6.1.15, 3.6.1.5
   CTP + H2O => CDP + H+ + Phosphate  (cytosol)
   Genes: M2_S150_k141_29_131 or M2_S150_k141_29_178

38. Ribonucleoside-diphosphate reductase (CDP), EC 1.17.4.1
   CDP + Reduced thioredoxin => DCDP + H2O + Oxidized thioredoxin  (cytosol)
   Genes: M2_S150_k141_71_210 or (M2_S150_k141_16_143 and M2_S150_k141_16_144)

39. Cytidylate kinase (dCMP), EC 2.7.4.13, 2.7.4.14, 2.7.4.25
   ATP + DCMP <=> ADP + DCDP  (cytosol)
   Genes: M2_S150_k141_92_105

40. Deoxyadenylate kinase, EC 2.7.4.11, 2.7.4.13, 2.7.4.3
   ATP + DAMP <=> ADP + DADP  (cytosol)
   Genes: M2_S150_k141_132_17

41. DCTP deaminase, EC 3.5.4.13
   DCTP + H2O + H+ => DUTP + Ammonium  (cytosol)
   Genes: M2_S150_k141_129_62

42. DUTP diphosphatase, EC 3.6.1.-, 3.6.1.23, 3.6.1.9
   DUTP + H2O => DUMP + H+ + Diphosphate  (cytosol)
   Genes: M2_S150_k141_114_320

43. 5'-nucleotidase (dUMP), EC 3.1.3.5, 3.1.3.89
   DUMP + H2O => Deoxyuridine + Phosphate  (cytosol)
   Genes: M2_S150_k141_92_19

44. Uridylate kinase (dUMP), EC 2.7.4.13, 2.7.4.4, 2.7.4.9
   ATP + DUMP <=> ADP + DUDP  (cytosol)
   Genes: M2_S150_k141_29_158

45. Nucleoside-diphosphate kinase (ATP:dUDP), EC 2.7.4.6
   ATP + DUDP <=> ADP + DUTP  (cytosol)

46. Deoxyguanylate kinase (dGMP:ATP), EC 2.7.4.12, 2.7.4.13, 2.7.4.8
   ATP + DGMP <=> ADP + DGDP  (cytosol)
   Genes: M2_S150_k141_114_130

47. Diguanylate cyclase
   2 GTP => Cyclic diguanosine monophosphate + 2 Diphosphate  (cytosol)
   Genes: M2_S150_k141_100_105 or M2_S150_k141_100_52 or M2_S150_k141_104_169 or M2_S150_k141_109_21 or M2_S150_k141_114_57 or M2_S150_k141_121_113

48. Guanylate cyclase, EC 4.6.1.1, 4.6.1.2
   GTP => 3',5'-Cyclic GMP + Diphosphate  (cytosol)
   Genes: M2_S150_k141_104_169

49. 3',5'-cyclic-nucleotide phosphodiesterase, EC 3.1.4.17, 3.1.4.35
   3',5'-Cyclic GMP + H2O => GMP + H+  (cytosol)
   Genes: M2_S150_k141_114_57 or M2_S150_k141_121_113

50. Linear diguanylate phosphodiesterase
   5-Phosphoguanylyl(3->5)guanosine + H2O => 2 GMP + H+  (cytosol)
   Genes: M2_S150_k141_75_118

51. Nicotinate-nucleotide adenylyltransferase, EC 2.7.7.1, 2.7.7.18
   ATP + H+ + Nicotinate D-ribonucleotide <=> Deamino-NAD+ + Diphosphate  (cytosol)
   Genes: M2_S150_k141_114_195

52. 5'-nucleotidase (dCMP), EC 3.1.3.5, 3.1.3.89
   DCMP + H2O => Deoxycytidine + Phosphate  (cytosol)

53. Deoxycytidine deaminase, EC 3.5.4.5
   Deoxycytidine + H2O + H+ => Deoxyuridine + Ammonium  (cytosol)
   Genes: M2_S150_k141_129_62

54. 5'-nucleotidase (dAMP), EC 3.1.3.5, 3.1.3.89
   DAMP + H2O => Deoxyadenosine + Phosphate  (cytosol)
   Genes: M2_S150_k141_114_182 or M2_S150_k141_75_122

55. Deoxyadenosine deaminase, EC 3.5.4.4
   Deoxyadenosine + H2O + H+ => Deoxyinosine + Ammonium  (cytosol)
   Genes: M2_S150_k141_21_4 or M2_S150_k141_92_33

56. 5'-nucleotidase (AMP), EC 3.1.3.5
   AMP + H2O => Adenosine + Phosphate  (cytosol)
   Genes: M2_S150_k141_114_182 or M2_S150_k141_75_122

57. Adenosine deaminase, EC 3.5.4.4
   Adenosine + H2O + H+ => Inosine + Ammonium  (cytosol)
   Genes: M2_S150_k141_21_4 or M2_S150_k141_92_33

58. Inosine hydrolase, EC 3.2.2.1, 3.2.2.2, 3.2.2.8
   H2O + Inosine => Hypoxanthine + D-Ribose  (cytosol)
   Genes: M2_S150_k141_121_45

59. 5'-nucleotidase (dGMP), EC 3.1.3.5, 3.1.3.89
   DGMP + H2O => Deoxyguanosine + Phosphate  (cytosol)
   Genes: M2_S150_k141_114_182 or M2_S150_k141_75_122

60. Nucleoside-triphosphatase (ITP), EC 3.6.1.5
   H2O + ITP => H+ + IDP + Phosphate  (cytosol)
   Genes: M2_S150_k141_29_178

61. Nucleoside-triphosphatase (GTP), EC 3.6.1.15, 3.6.1.5, 3.6.5.1, 3.6.5.2, 3.6.5.3, 3.6.5.4, 3.6.5.5, 3.6.5.6
   GTP + H2O => GDP + H+ + Phosphate  (cytosol)
   Genes: M2_S150_k141_100_28 or M2_S150_k141_114_517 or M2_S150_k141_115_14 or M2_S150_k141_29_178 or (M2_S150_k141_114_252 and M2_S150_k141_115_14 and M2_S150_k141_74_1)

62. Pyruvate kinase(2), EC 2.7.1.40
   H+ + Phosphoenolpyruvate + UDP => Pyruvate + UTP  (cytosol)
   Genes: M2_S150_k141_29_183

63. Nucleoside triphosphate pyrophosphorylase (utp), EC 3.6.1.8, 3.6.1.9
   H2O + UTP => H+ + Diphosphate + UMP  (cytosol)
   Genes: M2_S150_k141_71_85

64. Pyruvate kinase(3), EC 2.7.1.40
   GDP + H+ + Phosphoenolpyruvate => GTP + Pyruvate  (cytosol)
   Genes: M2_S150_k141_29_183

65. Ribonucleoside-diphosphate reductase (ADP), EC 1.17.4.1
   ADP + Reduced thioredoxin => DADP + H2O + Oxidized thioredoxin  (cytosol)
   Genes: M2_S150_k141_71_210 or (M2_S150_k141_16_143 and M2_S150_k141_16_144)

66. Ribonucleoside-diphosphate reductase (GDP), EC 1.17.4.1
   GDP + Reduced thioredoxin => DGDP + H2O + Oxidized thioredoxin  (cytosol)
   Genes: M2_S150_k141_71_210 or (M2_S150_k141_16_143 and M2_S150_k141_16_144)

67. Ribonucleoside-diphosphate reductase (UDP), EC 1.17.4.1
   Reduced thioredoxin + UDP => DUDP + H2O + Oxidized thioredoxin  (cytosol)
   Genes: M2_S150_k141_71_210 or (M2_S150_k141_16_143 and M2_S150_k141_16_144)

68. DTMP kinase, EC 2.7.4.12, 2.7.4.13, 2.7.4.9
   ATP + DTMP <=> ADP + DTDP  (cytosol)
   Genes: M2_S150_k141_129_137

69. RE2954
   DTDP + H+ + Phosphoenolpyruvate => DTTP + Pyruvate  (cytosol)

70. Nucleoside triphosphate pyrophosphorylase (dttp), EC 3.6.1.19, 3.6.1.9
   DTTP + H2O => DTMP + H+ + Diphosphate  (cytosol)
   Genes: M2_S150_k141_71_85

71. 5'-nucleotidase (dTMP), EC 3.1.3.35, 3.1.3.5, 3.1.3.89
   DTMP + H2O => Phosphate + Thymidine  (cytosol)
   Genes: M2_S150_k141_92_19

Genes: M2_S150_k141_21_4, M2_S150_k141_92_33, M2_S150_k141_92_109, M2_S150_k141_132_17, M2_S150_k141_71_163, M2_S150_k141_129_105, M2_S150_k141_83_42, M2_S150_k141_114_283, M2_S150_k141_109_1, M2_S150_k141_92_105, M2_S150_k141_129_62, M2_S150_k141_114_130, M2_S150_k141_100_105, M2_S150_k141_100_52, M2_S150_k141_104_169, M2_S150_k141_109_21, M2_S150_k141_114_57, M2_S150_k141_121_113, M2_S150_k141_129_137, M2_S150_k141_71_168, M2_S150_k141_114_320, M2_S150_k141_121_67, M2_S150_k141_114_29, M2_S150_k141_29_52, M2_S150_k141_114_647, M2_S150_k141_114_648, M2_S150_k141_34_7, M2_S150_k141_92_323, M2_S150_k141_92_324, M2_S150_k141_114_634, M2_S150_k141_114_635, M2_S150_k141_114_636, M2_S150_k141_92_329, M2_S150_k141_92_330, M2_S150_k141_92_331, M2_S150_k141_121_45, M2_S150_k141_75_118, M2_S150_k141_114_195, M2_S150_k141_92_19, M2_S150_k141_114_182, M2_S150_k141_75_122, M2_S150_k141_29_178, M2_S150_k141_100_28, M2_S150_k141_114_517, M2_S150_k141_115_14, M2_S150_k141_114_252, M2_S150_k141_74_1, M2_S150_k141_29_131, M2_S150_k141_71_85, M2_S150_k141_100_102, M2_S150_k141_71_167, M2_S150_k141_29_183, M2_S150_k141_71_210, M2_S150_k141_16_143, M2_S150_k141_16_144, M2_S150_k141_114_590, M2_S150_k141_114_123, M2_S150_k141_129_64, M2_S150_k141_29_158, M2_S150_k141_114_394

Subsystem: Nucleotide Salvage Pathway